Inositol phosphate metabolism in Chlamydia muridarum (strain MoPn / Nigg)
Subsystem of Path2Models BMID000000141733, a genome-scale metabolic model of Chlamydia muridarum (strain MoPn / Nigg). It holds 1 reaction and 2 genes.
The model assigns no subsystems; reactions are grouped by the KEGG pathway of their KEGG reaction, so a group may be only a fragment of its pathway. Arrows are two-way because the pipeline did not curate directions.

1. D-glyceraldehyde-3-phosphate aldose-ketose-isomerase, EC 5.3.1.1
   glycerone phosphate ⇌ D-glyceraldehyde 3-phosphate  (intracellular)
   Genes: tpiA [TC0604] or MetaCyc_GHYU_627_MONOMER
   KEGG R01015